GCF_042847175.1 (pascalaldo/bigg_models_data): Histidine metabolism
Organism: an organism or community that the file does not name
11 reactions and 13 genes.
The model file names no subsystems; reactions are grouped by the subsystem or pathway that their identifiers have in BiGG, VMH, KEGG or MetaCyc, so a group may be only a fragment of its pathway.

reaction | equation | compartment | EC | gene rule | PMID
Allantoate amidinohydrolase  reversible | Allantoate + H2O <-> (-)-Ureidoglycolate + Urea | cytosol | 3.5.3.4 | - | -
Phosphoribosylpyrophosphate synthetase | ATP + Alpha-D-Ribose 5-phosphate <-> AMP + H+ + 5-Phospho-alpha-D-ribose 1-diphosphate | cytosol | 2.7.6.1 | CLOINNGCF_042847175_00560 | -
ATP phosphoribosyltransferase | ATP + 5-Phospho-alpha-D-ribose 1-diphosphate -> Diphosphate + 1-(5-Phosphoribosyl)-ATP | cytosol | 2.4.2.17 | CLOINNGCF_042847175_04355 | -
Phosphoribosyl-ATP pyrophosphatase | H2O + 1-(5-Phosphoribosyl)-ATP -> H+ + Diphosphate + 1-(5-Phosphoribosyl)-AMP | cytosol | 3.6.1.31 | CLOINNGCF_042847175_04315 | -
Phosphoribosyl-AMP cyclohydrolase | H2O + 1-(5-Phosphoribosyl)-AMP -> 1-(5-Phosphoribosyl)-5-[(5-phosphoribosylamino)methylideneamino]imidazole-4-carboxamide | cytosol | 3.5.4.19 | CLOINNGCF_042847175_04315 or CLOINNGCF_042847175_04320 | -
1-(5-phosphoribosyl)-5-[(5-phosphoribosylamino)methylideneamino)imidazole-4-carboxamide isomerase | 1-(5-Phosphoribosyl)-5-[(5-phosphoribosylamino)methylideneamino]imidazole-4-carboxamide <-> 5-[(5-phospho-1-deoxyribulos-1-ylamino)methylideneamino]-1-(5-phosphoribosyl)imidazole-4-carboxamide | cytosol | 5.3.1.16 | CLOINNGCF_042847175_04330 | -
Imidazole-glycerol-3-phosphate synthase | L-Glutamine + 5-[(5-phospho-1-deoxyribulos-1-ylamino)methylideneamino]-1-(5-phosphoribosyl)imidazole-4-carboxamide -> 5-Amino-1-(5-Phospho-D-ribosyl)imidazole-4-carboxamide + D-erythro-1-(Imidazol-4-yl)glycerol 3-phosphate + L-Glutamate + H+ | cytosol | 2.4.2.-, 4.1.3.- | CLOINNGCF_042847175_04325 or (CLOINNGCF_042847175_04325 and CLOINNGCF_042847175_04335) | -
Imidazoleglycerol-phosphate dehydratase | D-erythro-1-(Imidazol-4-yl)glycerol 3-phosphate -> H2O + 3-(Imidazol-4-yl)-2-oxopropyl phosphate | cytosol | 4.2.1.19 | CLOINNGCF_042847175_04340 | -
Histidinol-phosphate transaminase | L-Glutamate + 3-(Imidazol-4-yl)-2-oxopropyl phosphate -> 2-Oxoglutarate + L-Histidinol phosphate | cytosol | 2.6.1.9 | CLOINNGCF_042847175_04345 | -
Histidinol-phosphatase | H2O + L-Histidinol phosphate -> L-Histidinol + Phosphate | cytosol | 3.1.3.15 | CLOINNGCF_042847175_04340 or CLOINNGCF_042847175_07750 or CLOINNGCF_042847175_15765 or CLOINNGCF_042847175_20530 | -
Histidinol dehydrogenase | H2O + L-Histidinol + 2 NAD+ -> 3 H+ + L-Histidine + 2 NADH | cytosol | 1.1.1.23 | CLOINNGCF_042847175_04350 | -

Genes: CLOINNGCF_042847175_04355, CLOINNGCF_042847175_04350, CLOINNGCF_042847175_04340, CLOINNGCF_042847175_07750, CLOINNGCF_042847175_15765, CLOINNGCF_042847175_20530, CLOINNGCF_042847175_04345, CLOINNGCF_042847175_04325, CLOINNGCF_042847175_04335, CLOINNGCF_042847175_04315, CLOINNGCF_042847175_04320, CLOINNGCF_042847175_04330, CLOINNGCF_042847175_00560